Gut microbiome atlas model msp_0164: Tyrosine metabolism
Organism: [Ruminococcus] sp. 2789STDY5608794 & sp. 2789STDY5834890 / Firmicutes bacterium CAG:56 (metagenomic species pangenome msp_0164)
11 reactions.
The model file names no subsystems; reactions are grouped by the subsystem or pathway that their identifiers have in BiGG, VMH, KEGG or MetaCyc, so a group may be only a fragment of its pathway.

1. 3-Fumarylpyruvate acylhydrolase, EC 3.7.1.5
   H2O + 3-Fumarylpyruvate → Pyruvate + H+ + Fumarate  (cytosol)

2. 4-Hydroxyphenylacetate:CoA ligase (AMP-forming), EC 6.2.1.30, 6.2.1.-
   ATP + CoA + H+ + 4-Hydroxyphenylacetate → PPi + AMP + 4-Hydroxyphenylacetyl-CoA  (cytosol)

3. 5-carboxymethyl-2-hydroxymuconic-semialdehyde:NAD+ oxidoreductase, EC 1.2.1.45, 1.2.1.60
   H2O + NAD + 5-Carboxymethyl-2-hydroxymuconic semialdehyde → NADH + 2 H+ + 5-Carboxymethyl-2-hydroxymuconate  (cytosol)

4. 5-Carboxymethyl-2-hydroxymuconate, EC 5.3.3.10
   5-Carboxymethyl-2-hydroxymuconate → 5-Carboxy-2-oxohept-3-enedioate  (cytosol)

5. 5-Oxopent-3-ene-1,2,5-tricarboxylate carboxy-lyase, EC 4.1.1.68
   H+ + 5-Carboxy-2-oxohept-3-enedioate → CO2 + 2-Hydroxyhepta-2,4-dienedioate  (cytosol)

6. rxn02885, EC 5.3.3.-
   2-Hydroxyhepta-2,4-dienedioate → 2-Oxohept-3-enedioate  (cytosol)

7. 2,4-dihydroxyhept-2-enedioate hydro-lyase, EC 4.2.1.-
   H2O + 2-Hydroxyhepta-2,4-dienedioate ⇌ 2,4-Dihydroxyhept-2-enedioate  (cytosol)

8. rxn01203, EC 4.1.2.-
   2,4-Dihydroxyhept-2-enedioate → Pyruvate + 4-Oxobutanoate  (cytosol)

9. rxn02883, EC 4.2.1.-
   2,4-Dihydroxyhept-2-enedioate → H2O + 2-Oxohept-3-enedioate  (cytosol)

10. 5-Carboxymethyl-2-hydroxymuconic-semialdehyde:NADP+ oxidoreductase, EC 1.2.1.45
   H2O + NADP + 5-Carboxymethyl-2-hydroxymuconic semialdehyde → NADPH + 2 H+ + 5-Carboxymethyl-2-hydroxymuconate  (cytosol)

11. 3,4-Dihydroxyphenylethyleneglycol:NAD+ oxidoreductase, EC 1.1.1.1
   NADH + H+ + 3,4-Dihydroxymandelaldehyde → NAD + 3,4-Dihydroxyphenylethyleneglycol  (cytosol)